Boundary conditions - essential amino acids in Mus musculus
Subsystem of mitoMAP (repaired Mouse-GEM GPR patch) (james-os/Metabolic-pipeline), a genome-scale metabolic model of Mus musculus. It holds 9 reactions.

reaction | equation | compartment | EC | gene rule | PMID
HIStiDF L-histidine transport via diffusion (extracellular to cytosol) | L-Histidine [external] → L-Histidine [cytosol] | several | - | - | -
ILEtec L-isoleucine transport via diffusion (extracellular to cytosol) | L-Isoleucine [external] → L-Isoleucine [cytosol] | several | - | - | -
LEUtec L-leucine transport via diffusion (extracellular to cytosol) | L-Leucine [external] → L-Leucine [cytosol] | several | - | - | -
LYStiDF L-lysine transport via diffusion (extracellular to cytosol) | L-Lysine [external] → L-Lysine [cytosol] | several | - | - | -
METtec L-methionine transport via diffusion (extracellular to cytosol) | L-Methionine [external] → L-Methionine [cytosol] | several | - | - | -
PHEtec L-phenylalanine transport via diffusion (extracellular to cytosol) | L-Phenylalanine [external] → L-Phenylalanine [cytosol] | several | - | - | -
r2534 L-threonine transport | L-Threonine [external] → L-Threonine [cytosol] | several | - | - | -
TRPt L-tryptophan transport | L-Tryptophan [external] → L-Tryptophan [cytosol] | several | - | - | -
VALtec L-valine transport via diffusion (extracellular to cytosol) | L-Valine [external] → L-Valine [cytosol] | several | - | - | -